AGORA2 Streptococcus mutans NMT4863, a genome-scale metabolic model of Streptococcus mutans NMT4863: subsystems with one or two reactions

Benzoate degradation
1. 4-oxalocrotonate tautomerase, EC 5.3.2.6
   2-Hydroxymuconate ⇌ 4-Oxalocrotonate  (cytosol)
   Genes: SMU57_RS08625
2. 4-carboxymuconolactone decarboxylase, EC 4.1.1.44
   2-Carboxy-2,5-dihydro-5-oxofuran-2-acetate + H+ → 5-Oxo-4,5-dihydrofuran-2-acetate + CO2  (cytosol)
   Genes: (SMU57_RS06470 or WP_002275028.1) or WP_002270153.1

Zeatin biosynthesis
1. 2-Isopentenyl-diphosphate:ATP delta2-isopentenyltransferase
   ATP + Dimethylallyl diphosphate + H+ ⇌ Isopentenyladenosine-5-triphosphate + Diphosphate  (cytosol)
   Genes: WP_002282001.1 or SMU57_RS05845
2. 2-Isopentenyl-diphosphate:ADP delta2-isopentenyltransferase
   ADP + Dimethylallyl diphosphate + H+ ⇌ Isopnetenyladenosine-5-diphosphate + Diphosphate  (cytosol)
   Genes: WP_002282001.1 or SMU57_RS05845

Carbon fixation pathways in prokaryotes
1. 3-Hydroxypropionyl-CoA hydro-lyase
   3-hydroxypropanoyl-CoA(4-) ⇌ H2O + acryloyl-CoA(4-)  (cytosol)
   Genes: WP_002281708.1 or WP_002282282.1

Aminobenzoate degradation
1. 4-Nitrophenyl phosphate phosphohydrolase, EC 3.1.3.1, 3.1.3.2, 3.1.3.41
   4-nitrophenyl phosphate(2-) + H2O → H+ + phosphate + 4-Hydroxynitrobenzene, p-Nitrophenol  (cytosol)
   Genes: I6L88_RS05345
2. Acylamide aminohydrolase, EC 3.5.1.4
   Benzamide + H2O → benzoate + Ammonium  (cytosol)
   Genes: SMU57_RS03065

Steroid metabolism
1. Acetyl-CoA:cortisol O-acetyltransferase
   Acetyl-CoA + cortisol ⇌ CoA + Hydrocortisone acetate  (cytosol)
   Genes: cysE

Biotin metabolism
1. biotin-carboxyl-carrier-protein:carbon-dioxide ligase (ADP-forming)
   Holocarboxylase (biotin covalent bound to Lys residue of apoC) + ATP + Bicarbonate → ADP + Carboxybiotin-carboxyl-carrier protein + H+ + phosphate  (cytosol)
   Genes: (SMU57_RS01985 and SMU57_RS01975 and SMU57_RS07015 and unknown gene) or WP_002282294.1

Atrazine degradation
1. biuret amidohydrolase
   Biuret + H2O ⇌ Allophanate + Ammonium  (cytosol)
   Genes: WP_002282398.1 or SMU57_RS00505
2. Biuret amidohydrolase
   Biuret + H2O + H+ ⇌ CO2 + Ammonium + Urea  (cytosol)
   Genes: WP_002282398.1 or SMU57_RS00505

C5-branched dibasic acid metabolism
1. (3S)-citryl-CoA oxaloacetate-lyase (acetyl-CoA-forming)
   (3S)-Citryl-CoA ⇌ Acetyl-CoA + H+ + Oxaloacetate  (cytosol)
   Genes: WP_002279156.1
2. methyloxaloacetate carboxy-lyase (2-oxobutanoate-forming)
   2-Oxobutanoate + CO2 ⇌ H+ + Methyloxaloacetate  (cytosol)
   Genes: WP_002277988.1 or SMU57_RS05980

Toluene degradation
1. 4-Carboxymethyl-4-methylbut-2-en-1,4-olide methylmutase
   4-Methylmuconolactone ⇌ 3-Methylmuconolactone  (cytosol)
   Genes: WP_002279168.1

Methane metabolism
1. formaldehyde dehydrogenase, EC 1.1.1, 1.1.1.284
   hydroxymethylglutathione + NAD+ ⇌ S-formylglutathionate(1-) + H+ + NADH  (cytosol)
   Genes: SMU57_RS06955 or WP_002281912.1
2. S-(hydroxymethyl)glutathione:NADP+ oxidoreductase, EC 1.1.1.284
   S-(hydroxymethyl)glutathione(1-) + NADP+ ⇌ S-formylglutathionate(1-) + H+ + NADPH  (cytosol)
   Genes: WP_002281912.1 or SMU57_RS06955

Bile acid metabolism
1. Glycodeoxycholate hydrolysis by bile salt hydrolase (EC 3.5.1.24)
   Glycodeoxycholic Acid + H2O → deoxycholic acid + Glycine + H+  (extracellular space)
   Genes: WP_032527794.1 or I6L88_RS05615 or SMU57_RS06505
2. Taurodeoxycholate hydrolysis by bile salt hydrolase (EC 3.5.1.24)
   H2O + Taurodeoxycholic acid → deoxycholic acid + Taurine  (extracellular space)
   Genes: WP_032527794.1 or SMU57_RS06505 or I6L88_RS05615

tRNA Charging
1. glutamyl-tRNA reductase, EC 1.2.1.70
   L-Glutamyl-tRNA(Glu) + H+ + NADPH → L-Glutamate 1-semialdehyde + NADP+ + tRNA (Glu)  (cytosol)
2. Glutamyl-tRNA synthetase, EC 6.1.1.17
   ATP + L-glutamate + tRNA (Glu) → AMP + L-Glutamyl-tRNA(Glu) + Diphosphate  (cytosol)
   Genes: SMU57_RS02640

Geraniol degradation
1. geranial:NAD+ oxidoreductase
   H2O + NAD+ + trans-Citral ⇌ Geranic acid + 2 H+ + NADH  (cytosol)
   Genes: SMU57_RS05755 or WP_002282007.1

Biosynthesis of siderophore group nonribosomal peptides
1. isochorismatase, EC 3.3.2.1
   H2O + Isochorismate → 2,3-Dihydro-2,3-dihydroxybenzoate + Pyruvate  (cytosol)
   Genes: I6L88_RS00675

Histone phosphorylation
1. [Protein]-L-serine epimerase
   Protein serine ⇌ [Protein]-D-serine  (cytosol)
   Genes: racE or SMU57_RS02065
2. ATP:protein-L-histidine N(pi)-phosphotransferase
   ATP + Protein histidine → ADP + H+ + Protein N-pros-phosphohistidine  (cytosol)
   Genes: SMU57_RS02880 or SMU57_RS03765 or WP_002282158.1 or I6L88_RS00060

Limonene and pinene degradation
1. cis-2-Methyl-5-isopropylhexa-2,5-dienal dehydrogenase
   cis-2-Methyl-5-isopropylhexa-2,5-dienal + H2O + NAD+ ⇌ cis-2-Methyl-5-isopropylhexa-2,5-dienoic acid + 2 H+ + NADH  (cytosol)
   Genes: SMU57_RS05755 or WP_002282007.1
2. trans-2-Methyl-5-isopropylhexa-2,5-dienal dehydrogenase
   H2O + NAD+ + trans-2-Methyl-5-isopropylhexa-2,5-dienal ⇌ 2 H+ + NADH + trans-2-Methyl-5-isopropylhexa-2,5-dienoic acid  (cytosol)
   Genes: SMU57_RS05755 or WP_002282007.1

Primary amine metabolism
1. N-Methyl-2-oxoglutaramate methylamidohydrolase
   H2O + N-Methyl-2-oxoglutaramate ⇌ 2-Oxoglutarate + methylammonium  (cytosol)
   Genes: WP_002281749.1 or SMU57_RS06575

Cyanoamino acid metabolism
1. (Z)-phenylacetaldehyde-oxime hydro-lyase
   (Z)-Phenylacetaldehyde oxime ⇌ Benzyl cyanide + H2O  (cytosol)
   Genes: WP_002279405.1 or SMU57_RS00395

Oxidative phosphorylation
1. Inorganic Diphosphatase, EC 3.6.1.1
   H2O + Diphosphate → H+ + 2 phosphate  (cytosol)
   Genes: SMU57_RS02210 or I6L88_RS01335

Lipoate metabolism
1. RE1944, EC 2.3.1.65
   ATP + Lipoate ⇌ lipoyl-AMP(1-) + Diphosphate  (cytosol)
   Genes: SMU57_RS00485

Carbon fixation in photosynthetic organisms
1. Sedoheptulose 1,7-bisphosphate 1-phosphohydrolase
   H2O + Sedoheptulose 1,7-bisphosphate → phosphate + Sedoheptulose 7-phosphate  (cytosol)
   Genes: SMU57_RS08105

Selenoamino acid metabolism
1. Se-Adenosylselenohomocysteine Hydrolase, EC 3.3.1.1
   H2O + Se-Adenosylselenohomocysteine → Adenosine + Selenohomocysteine  (cytosol)
   Genes: I6L88_RS00675

ROS detoxification
1. Superoxide Dismutase, EC 1.15.1.1
   2 H+ + 2 superoxide → Hydrogen peroxide + O2  (cytosol)
   Genes: SMU57_RS01340
2. hydrogen peroxide reductase (thioredoxin), EC 1.11.1.7
   Hydrogen peroxide + Reduced thioredoxin → 2 H2O + Oxidized thioredoxin  (cytosol)
   Genes: SMU57_RS03240 or WP_002281762.1

Taurine and hypotaurine metabolism
1. Hypotaurine:NAD+ Oxidoreductase
   H2O + Hypotaurine + NAD+ ⇌ H+ + NADH + Taurine  (cytosol)
   Genes: gorA
2. L-arginine:taurine amidinotransferase
   L-arginine + Taurine ⇌ Ornithine + Taurocyamine  (cytosol)
   Genes: SMU57_RS07735

Others
1. triphosphoribosyl-dephospho-CoA synthase
   ATP + Dephospho-CoA + H+ ⇌ Adenine + 2-(5-triphosphoribosyl)-3-dephospho-CoA  (cytosol)
   Genes: SMU57_RS02270 or WP_002266834.1 or SMU57_RS05655

CoA catabolism
1. ATP:Pantothenate 4-Phosphotransferase, EC 2.7.1.33
   N-[(R)-pantothenoyl]-L-cysteinate + ATP ⇌ N-((R)-4-Phosphopantothenoyl)-L-cysteine + ADP + H+  (cytosol)
   Genes: SMU57_RS08800

Bile acid synthesis
1. Alcohol Dehydrogenase Bile Acid Biosynthesis
   NAD+ + 5beta-cholestane-3alpha,7alpha,26-triol ⇌ H+ + NADH + 3alpha,7alpha-dihydroxy-5beta-cholestan-26-al  (cytosol)
   Genes: SMU57_RS00520 or SMU57_RS03245